Pathway: Degradation of aromatic compounds - Dickeya lacustris
KEGG pathway dlc01220
Organism: Dickeya lacustris (Prokaryotes > Bacteria > Enterobacteria > Dickeya)
The steps and any description are KEGG's general ones. This genome's genes are matched to them by orthology.
Class: Pathway map

Reactions:
2-Hydroxymuconate <=> gamma-Oxalocrotonate (R03966, EC 5.3.2.6). Catalysed by 4-oxalocrotonate tautomerase: pptA (O1Q98_03230), O1Q98_11165, O1Q98_16310.
4-Hydroxy-2-oxopentanoate => Pyruvate + Acetaldehyde. Acetaldehyde + Pyruvate <=> 4-Hydroxy-2-oxopentanoate (R00750, EC 4.1.3.39). Catalysed by 4-hydroxy 2-oxovalerate aldolase: O1Q98_07865.
Acetaldehyde => Acetyl-CoA. Acetaldehyde + CoA + NAD+ <=> Acetyl-CoA + NADH + H+ (R00228, EC 1.2.1.10). Catalysed by acetaldehyde dehydrogenase / alcohol dehydrogenase: adhE (O1Q98_02105).
2-Hydroxy-5-methyl-cis,cis-muconate <=> 2-Oxo-5-methyl-cis-muconate (R05389, EC 5.3.2.6). Catalysed by 4-oxalocrotonate tautomerase: pptA, O1Q98_11165, O1Q98_16310.
Phenol => 4-Hydroxybenzoate. 4-Hydroxybenzoate <=> Phenol + CO2 (R01238, EC 4.1.1.61). Catalysed by flavin prenyltransferase: O1Q98_05630.
1-Hydroxymethylnaphthalene => 1-Naphthaldehyde. 1-Hydroxymethylnaphthalene + NAD+ <=> 1-Naphthaldehyde + NADH + H+ (R06917, EC 1.1.1.1). Catalysed by S-(hydroxymethyl)glutathione dehydrogenase / alcohol dehydrogenase: O1Q98_00470; acetaldehyde dehydrogenase / alcohol dehydrogenase: adhE; alcohol dehydrogenase: yiaY (O1Q98_03280).
(2-Naphthyl)methanol => 2-Naphthaldehyde. (2-Naphthyl)methanol + NAD+ <=> 2-Naphthaldehyde + NADH + H+ (R06927, EC 1.1.1.1). Catalysed by S-(hydroxymethyl)glutathione dehydrogenase / alcohol dehydrogenase: O1Q98_00470; acetaldehyde dehydrogenase / alcohol dehydrogenase: adhE; alcohol dehydrogenase: yiaY.
